One subsystem of EMBL GEMs Oceanobacillus caeni HM6, a genome-scale metabolic model of Oceanobacillus caeni HM6: 4 reactions and 4 genes.
The model file names no subsystems; reactions are grouped by the subsystem or pathway that their identifiers have in BiGG, VMH, KEGG or MetaCyc, so a group may be only a fragment of its pathway.

- O2 + Catechol → 2-Hydroxymuconate semialdehyde in the cytosol. Catechol 2 3 dioxygenase (EC 1.13.11.2), encoded by WP_083452474.1.
- H2O + NAD+ + 2-Hydroxymuconate semialdehyde → 3 H+ + NADH + 2-Hydroxymuconate in the cytosol. 2 Hydroxymuconate semialdehyde (EC 1.2.1.85), encoded by WP_060668578.1.
- 2-Hydroxymuconate ⇌ 4-oxalocrotonate in the cytosol. 4 oxalocrotonate tautomerase (EC 5.3.2.6), encoded by WP_060668574.1.
- H+ + 4-oxalocrotonate → CO2 + 2-Oxopent-4-enoate in the cytosol. 4 oxalocrotonate decarboxylase, encoded by WP_047184666.1.

Genes: WP_047184666.1, WP_060668574.1, WP_083452474.1, WP_060668578.1

Subsystem: Aromatic Compounds Degradation, Toluene Pathway